Alanine and Aspartate Metabolism in Leishmania major strain Friedlin
Subsystem of Published model iAC560, a genome-scale metabolic model of Leishmania major strain Friedlin. It holds 6 reactions and 6 genes.
The model file names no subsystems; reactions are grouped by the subsystem or pathway that their identifiers have in BiGG, VMH, KEGG or MetaCyc, so a group may be only a fragment of its pathway.

- L Alanine <-> D Alanine in the cytosol. alanine racemase (EC 5.1.1.1), encoded by LmjF23.1480.
- 2 Oxoglutarate + L Alanine <-> L Glutamate + Pyruvate in the cytosol. L-alanine transaminase (EC 2.6.1.2), encoded by LmjF12.0630.
- L Asparagine + H2O -> L Aspartate + Ammonium in the glycosome. L-asparaginase (glycosome), encoded by LmjF36.4430.
- L Aspartate + ATP + L Citrulline <-> AMP + N omega L Arginino succinate + H + Diphosphate in the cytosol. argininosuccinate synthase, reversible, encoded by LmjF23.0260.
- L Asparagine + H2O -> L Aspartate + Ammonium in the cytosol. L-asparaginase (EC 3.5.1.1, 3.5.1.38, 3.5.5.4), encoded by LmjF15.0390.
- L Aspartate + ATP + Ammonia -> ADP + L Asparagine + Phosphate in the cytosol. asparagine synthetase, encoded by LmjF26.0830.

Genes: LmjF23.1480, LmjF12.0630, LmjF23.0260, LmjF15.0390, LmjF36.4430, LmjF26.0830